One subsystem of ecModel_batch (SysBioChalmers/workshops), a genome-scale metabolic model of Saccharomyces cerevisiae S288C: 84 reactions and 47 genes.

1. (S)-lactate:ferricytochrome-c 2-oxidoreductase (arm)
   (S)-lactate [cytoplasm] + 2 ferricytochrome c [mitochondrion] => pmet_r_0004 [cytoplasm]
   Genes: (CYC7 and CYB2) or (CYC1 and CYB2)

2. (S)-lactate:ferricytochrome-c 2-oxidoreductase (No1)
   7.4671e-07 prot_P00045 [cytoplasm] + pmet_r_0004 [cytoplasm] + 7.4671e-07 prot_P00175 [cytoplasm] => 2 ferrocytochrome c [mitochondrion] + pyruvate [cytoplasm]
   Genes: CYC7 and CYB2

3. pyruvate carboxylase (arm)
   ATP + bicarbonate + pyruvate => pmet_r_0958  (cytoplasm)
   Genes: PYC2 or PYC1

4. pyruvate carboxylase (No1)
   pmet_r_0958 + 4.6296e-06 prot_P32327 => ADP + H+ + oxaloacetate + phosphate  (cytoplasm)
   Genes: PYC2

5. phosphoenolpyruvate carboxykinase (No1)
   ATP + oxaloacetate + 4.4803e-06 prot_P10963 => ADP + CO2 + phosphoenolpyruvate  (cytoplasm)
   Genes: PCK1

6. pyruvate kinase (arm)
   ADP + H+ + phosphoenolpyruvate => pmet_r_0962  (cytoplasm)
   Genes: CDC19 or PYK2

7. pyruvate kinase (No1)
   pmet_r_0962 + 1.1973e-06 prot_P00549 => ATP + pyruvate  (cytoplasm)
   Genes: CDC19

8. pyruvate kinase (No2)
   pmet_r_0962 + 1.1973e-06 prot_P52489 => ATP + pyruvate  (cytoplasm)
   Genes: PYK2

9. malate dehydrogenase, cytoplasmic (reversible) (No1)
   H+ + NADH + oxaloacetate + 3.2413e-08 prot_P22133 => (S)-malate + NAD  (cytoplasm)
   Genes: MDH2

10. malate dehydrogenase, cytoplasmic (No1)
   (S)-malate + NAD + 1.5432e-05 prot_P22133 => H+ + NADH + oxaloacetate  (cytoplasm)
   Genes: MDH2

11. fumarase, cytoplasmic (reversible) (No1)
   (S)-malate + 2.6838e-07 prot_P08417 => fumarate + H2O  (cytoplasm)
   Genes: FUM1

12. fumarase, cytoplasmic (No1)
   fumarate + H2O + 2.6838e-07 prot_P08417 => (S)-malate  (cytoplasm)
   Genes: FUM1

13. pyruvate carboxylase (No2)
   pmet_r_0958 + 4.6296e-06 prot_P11154 => ADP + H+ + oxaloacetate + phosphate  (cytoplasm)
   Genes: PYC1

14. (S)-lactate:ferricytochrome-c 2-oxidoreductase (No2)
   7.4671e-07 prot_P00044 [cytoplasm] + pmet_r_0004 [cytoplasm] + 7.4671e-07 prot_P00175 [cytoplasm] => 2 ferrocytochrome c [mitochondrion] + pyruvate [cytoplasm]
   Genes: CYC1 and CYB2

15. acetyl-CoA synthetase nuclear (No1)
   acetate [nucleus] + ATP [nucleus] + CoA [nucleus] + 4.4516e-06 prot_P52910 [cytoplasm] => acetyl-CoA [nucleus] + AMP [nucleus] + diphosphate [nucleus]
   Genes: ACS2

16. homocitrate synthase (No1)
   2-oxoglutarate [nucleus] + acetyl-CoA [nucleus] + H2O [nucleus] + 0.00045021 prot_P48570 [cytoplasm] => CoA [nucleus] + H+ [nucleus] + homocitrate [nucleus]
   Genes: LYS20

17. aldehyde dehydrogenase (acetylaldehyde, NAD) (No1)
   acetaldehyde [mitochondrion] + H2O [mitochondrion] + NAD [mitochondrion] + 7.7375e-06 prot_P46367 [cytoplasm] => acetate [mitochondrion] + 2 H+ [mitochondrion] + NADH [mitochondrion]
   Genes: ALD4

18. acetyl-CoA synthetase (No1)
   acetate [mitochondrion] + ATP [mitochondrion] + CoA [mitochondrion] + 4.4516e-06 prot_Q01574 [cytoplasm] => acetyl-CoA [mitochondrion] + AMP [mitochondrion] + diphosphate [mitochondrion]
   Genes: ACS1

19. 2-isopropylmalate synthase (No1)
   3-methyl-2-oxobutanoate [mitochondrion] + acetyl-CoA [mitochondrion] + H2O [mitochondrion] + 2.0143e-05 prot_P06208 [cytoplasm] => 2-isopropylmalate [mitochondrion] + CoA [mitochondrion] + H+ [mitochondrion]
   Genes: LEU4

20. acetyl-CoA C-acetyltransferase (No1)
   2 acetyl-CoA [mitochondrion] + 3.0864e-07 prot_P41338 [cytoplasm] => acetoacetyl-CoA [mitochondrion] + CoA [mitochondrion]
   Genes: ERG10

21. acetyl-CoA C-acetyltransferase (reversible) (No1)
   acetoacetyl-CoA [mitochondrion] + CoA [mitochondrion] + 5.5556e-11 prot_P41338 [cytoplasm] => 2 acetyl-CoA [mitochondrion]
   Genes: ERG10

22. acetyl-Coa carboxylase (No1)
   acetyl-CoA [mitochondrion] + ATP [mitochondrion] + bicarbonate [mitochondrion] + 2.354e-05 prot_P32874 [cytoplasm] => ADP [mitochondrion] + H+ [mitochondrion] + malonyl-CoA [mitochondrion] + phosphate [mitochondrion]
   Genes: HFA1

23. acetyl-CoA hydrolase (No1)
   acetyl-CoA [mitochondrion] + H2O [mitochondrion] + 3.8261e-05 prot_P32316 [cytoplasm] => acetate [mitochondrion] + CoA [mitochondrion] + H+ [mitochondrion]
   Genes: ACH1

24. succinyl-CoA:acetate CoA transferase (No1)
   acetate [mitochondrion] + succinyl-CoA [mitochondrion] + 3.8261e-05 prot_P32316 [cytoplasm] => acetyl-CoA [mitochondrion] + succinate [mitochondrion]
   Genes: ACH1

25. homocitrate synthase (No1)
   2-oxoglutarate [mitochondrion] + acetyl-CoA [mitochondrion] + H2O [mitochondrion] + 0.00045021 prot_Q12122 [cytoplasm] => CoA [mitochondrion] + H+ [mitochondrion] + homocitrate [mitochondrion]
   Genes: LYS21

26. succinyl-CoA:acetate CoA transferase (reversible) (No1)
   acetyl-CoA [mitochondrion] + succinate [mitochondrion] + 3.8261e-05 prot_P32316 [cytoplasm] => acetate [mitochondrion] + succinyl-CoA [mitochondrion]
   Genes: ACH1

27. aldehyde dehydrogenase (acetylaldehyde, NADP) (arm)
   acetaldehyde + H2O + NADP(+) => pmet_r_0175  (mitochondrion)
   Genes: ALD5 or ALD4

28. aldehyde dehydrogenase (acetylaldehyde, NADP) (No1)
   pmet_r_0175 [mitochondrion] + 7.7375e-06 prot_P40047 [cytoplasm] => acetate [mitochondrion] + 2 H+ [mitochondrion] + NADPH [mitochondrion]
   Genes: ALD5

29. aldehyde dehydrogenase (acetylaldehyde, NADP) (No2)
   7.7375e-06 prot_P46367 [cytoplasm] + pmet_r_0175 [mitochondrion] => acetate [mitochondrion] + 2 H+ [mitochondrion] + NADPH [mitochondrion]
   Genes: ALD4

30. aldehyde dehydrogenase (indole-3-acetaldehyde, NAD) (No1)
   H2O [mitochondrion] + indol-3-ylacetaldehyde [mitochondrion] + NAD [mitochondrion] + 3.9085e-06 prot_P46367 [cytoplasm] => 2 H+ [mitochondrion] + indole-3-acetate [mitochondrion] + NADH [mitochondrion]
   Genes: ALD4

31. aldehyde dehydrogenase (indole-3-acetaldehyde, NADP) (arm)
   H2O + indol-3-ylacetaldehyde + NADP(+) => pmet_r_0178  (mitochondrion)
   Genes: ALD5 or ALD4

32. aldehyde dehydrogenase (indole-3-acetaldehyde, NADP) (No1)
   3.9085e-06 prot_P40047 [cytoplasm] + pmet_r_0178 [mitochondrion] => 2 H+ [mitochondrion] + indole-3-acetate [mitochondrion] + NADPH [mitochondrion]
   Genes: ALD5

33. aldehyde dehydrogenase (indole-3-acetaldehyde, NADP) (No2)
   3.9085e-06 prot_P46367 [cytoplasm] + pmet_r_0178 [mitochondrion] => 2 H+ [mitochondrion] + indole-3-acetate [mitochondrion] + NADPH [mitochondrion]
   Genes: ALD4

34. Aminobutyraldehyde dehydrogenase (No1)
   4-aminobutanal [mitochondrion] + H2O [mitochondrion] + NAD [mitochondrion] + 3.9085e-06 prot_P46367 [cytoplasm] => gamma-aminobutyrate [mitochondrion] + 2 H+ [mitochondrion] + NADH [mitochondrion]
   Genes: ALD4

35. glycine cleavage system (No1)
   L-glycine [mitochondrion] + NAD [mitochondrion] + THF [mitochondrion] + 1.6898e-07 prot_P09624 [cytoplasm] + 1.6898e-07 prot_P39726 [cytoplasm] + 1.6898e-07 prot_P48015 [cytoplasm] + 1.6898e-07 prot_P49095 [cytoplasm] => 5,10-methylenetetrahydrofolate [mitochondrion] + ammonium [mitochondrion] + CO2 [mitochondrion] + NADH [mitochondrion]
   Genes: GCV3 and GCV1 and LPD1 and GCV2

36. hydroxyacylglutathione hydrolase (No1)
   (R)-S-lactoylglutathione [mitochondrion] + H2O [mitochondrion] + 2.8374e-07 prot_Q12320 [cytoplasm] => (R)-lactate [mitochondrion] + glutathione [mitochondrion] + H+ [mitochondrion]
   Genes: GLO4

37. (R)-lactate:ferricytochrome-c 2-oxidoreductase (arm)
   (R)-lactate + 2 ferricytochrome c => pmet_r_0002  (mitochondrion)
   Genes: (DLD2 and CYC7) or (DLD2 and CYC1)

38. (R)-lactate:ferricytochrome-c 2-oxidoreductase (No1)
   1.8519e-07 prot_P00045 [cytoplasm] + pmet_r_0002 [mitochondrion] + 1.8519e-07 prot_P46681 [cytoplasm] => 2 ferrocytochrome c [mitochondrion] + pyruvate [mitochondrion]
   Genes: DLD2 and CYC7

39. pyruvate dehydrogenase (No1)
   CoA [mitochondrion] + NAD [mitochondrion] + pyruvate [mitochondrion] + 3.9739e-06 prot_P09624 [cytoplasm] + 3.9739e-06 prot_P12695 [cytoplasm] + 3.9739e-06 prot_P16387 [cytoplasm] + 3.9739e-06 prot_P16451 [cytoplasm] + 3.9739e-06 prot_P32473 [cytoplasm] => acetyl-CoA [mitochondrion] + CO2 [mitochondrion] + NADH [mitochondrion]
   Genes: PDB1 and PDA1 and LPD1 and PDX1 and LAT1

40. (R)-lactate:ferricytochrome-c 2-oxidoreductase (No2)
   1.8519e-07 prot_P00044 [cytoplasm] + pmet_r_0002 [mitochondrion] + 1.8519e-07 prot_P46681 [cytoplasm] => 2 ferrocytochrome c [mitochondrion] + pyruvate [mitochondrion]
   Genes: DLD2 and CYC1

41. L-lactaldehyde:NADP+ 1-oxidoreductase (arm)
   H+ + methylglyoxal + NADPH => pmet_r_0688  (cytoplasm)
   Genes: GRE3 or GRE2

42. L-lactaldehyde:NADP+ 1-oxidoreductase (No1)
   1.0443e-06 prot_P38715 + pmet_r_0688 => (S)-lactaldehyde + NADP(+)  (cytoplasm)
   Genes: GRE3

43. aldehyde dehydrogenase (acetaldehyde, NADP) (No1)
   acetaldehyde + H2O + NADP(+) + 1.2626e-05 prot_P54115 => acetate + 2 H+ + NADPH  (cytoplasm)
   Genes: ALD6

44. acetyl-CoA synthetase (arm)
   acetate + ATP + CoA => pmet_r_0112  (cytoplasm)
   Genes: ACS1 or ACS2

45. acetyl-CoA synthetase (No1)
   pmet_r_0112 + 4.4516e-06 prot_Q01574 => acetyl-CoA + AMP + diphosphate  (cytoplasm)
   Genes: ACS1

46. 2-isopropylmalate synthase (arm)
   3-methyl-2-oxobutanoate + acetyl-CoA + H2O => pmet_r_0024  (cytoplasm)
   Genes: LEU4 or LEU9

47. 2-isopropylmalate synthase (No1)
   pmet_r_0024 + 2.0143e-05 prot_P06208 => 2-isopropylmalate + CoA + H+  (cytoplasm)
   Genes: LEU4

48. 2-isopropylmalate synthase (No2)
   pmet_r_0024 + 2.0143e-05 prot_Q12166 => 2-isopropylmalate + CoA + H+  (cytoplasm)
   Genes: LEU9

49. acetyl-CoA C-acetyltransferase (No1)
   2 acetyl-CoA + 3.0864e-07 prot_P41338 => acetoacetyl-CoA + CoA  (cytoplasm)
   Genes: ERG10

50. acetyl-CoA C-acetyltransferase (reversible) (No1)
   acetoacetyl-CoA + CoA + 5.5556e-11 prot_P41338 => 2 acetyl-CoA  (cytoplasm)
   Genes: ERG10

51. acetyl-CoA carboxylase, reaction (No1)
   acetyl-CoA + ATP + bicarbonate + 6.17284e-10 prot_P48445 + 8.5022e-06 prot_Q00955 => ADP + H+ + malonyl-CoA + phosphate  (cytoplasm)
   Genes: BPL1 and ACC1

52. malate synthase (arm)
   acetyl-CoA + glyoxylate + H2O => pmet_r_0716  (cytoplasm)
   Genes: DAL7 or MLS1

53. malate synthase (No1)
   pmet_r_0716 + 1.4468e-05 prot_P21826 => (S)-malate + CoA + H+  (cytoplasm)
   Genes: DAL7

54. malate synthase (No2)
   pmet_r_0716 + 1.4468e-05 prot_P30952 => (S)-malate + CoA + H+  (cytoplasm)
   Genes: MLS1

55. acetyl-CoA synthetase (No2)
   pmet_r_0112 + 4.4516e-06 prot_P52910 => acetyl-CoA + AMP + diphosphate  (cytoplasm)
   Genes: ACS2

56. aldehyde dehydrogenase (indole-3-acetaldehyde, NADP) (No1)
   H2O + indol-3-ylacetaldehyde + NADP(+) + 1.2626e-05 prot_P54115 => 2 H+ + indole-3-acetate + NADPH  (cytoplasm)
   Genes: ALD6

57. L-lactaldehyde:NADP+ 1-oxidoreductase (No2)
   pmet_r_0688 + 7.5689e-05 prot_Q12068 => (S)-lactaldehyde + NADP(+)  (cytoplasm)
   Genes: GRE2

58. malate synthase (No1)
   acetyl-CoA [peroxisome] + glyoxylate [peroxisome] + H2O [peroxisome] + 1.4468e-05 prot_P30952 [cytoplasm] => (S)-malate [peroxisome] + CoA [peroxisome] + H+ [peroxisome]
   Genes: MLS1

59. malate dehydrogenase, peroxisomal (No1)
   (S)-malate [peroxisome] + NAD [peroxisome] + 1.5432e-05 prot_P32419 [cytoplasm] => H+ [peroxisome] + NADH [peroxisome] + oxaloacetate [peroxisome]
   Genes: MDH3

60. malate dehydrogenase, peroxisomal (reversible) (No1)
   H+ [peroxisome] + NADH [peroxisome] + oxaloacetate [peroxisome] + 3.2413e-08 prot_P32419 [cytoplasm] => (S)-malate [peroxisome] + NAD [peroxisome]
   Genes: MDH3

61. tetrahydrofolate aminomethyltransferase (No1)
   5,10-methenyl-THF [mitochondrion] + H2O [mitochondrion] + 1.6898e-07 prot_P09624 [cytoplasm] + 1.6898e-07 prot_P39726 [cytoplasm] + 1.6898e-07 prot_P48015 [cytoplasm] + 1.6898e-07 prot_P49095 [cytoplasm] => 5-formyltetrahydrofolic acid [mitochondrion] + H+ [mitochondrion]
   Genes: GCV3 and GCV1 and LPD1 and GCV2

62. (R)-lactate:ferricytochrome-c 2-oxidoreductase (arm)
   (R)-lactate [cytoplasm] + 2 ferricytochrome c [mitochondrion] => pmet_r_0001 [cytoplasm]
   Genes: (DLD1 and CYC7) or (DLD1 and CYC1) or (CYC7 and DLD3) or (DLD3 and CYC1)

63. (R)-lactate:ferricytochrome-c 2-oxidoreductase (No1)
   pmet_r_0001 [cytoplasm] + 1.8519e-07 prot_P00045 [cytoplasm] + 1.8519e-07 prot_P32891 [cytoplasm] => 2 ferrocytochrome c [mitochondrion] + pyruvate [cytoplasm]
   Genes: DLD1 and CYC7

64. (R)-lactate:ferricytochrome-c 2-oxidoreductase (No2)
   pmet_r_0001 [cytoplasm] + 1.8519e-07 prot_P32891 [cytoplasm] + 1.8519e-07 prot_P00044 [cytoplasm] => 2 ferrocytochrome c [mitochondrion] + pyruvate [cytoplasm]
   Genes: DLD1 and CYC1

65. (R)-lactate:ferricytochrome-c 2-oxidoreductase (No3)
   pmet_r_0001 [cytoplasm] + 1.8519e-07 prot_P00045 [cytoplasm] + 1.8519e-07 prot_P39976 [cytoplasm] => 2 ferrocytochrome c [mitochondrion] + pyruvate [cytoplasm]
   Genes: CYC7 and DLD3

66. (R)-lactate:ferricytochrome-c 2-oxidoreductase (No4)
   pmet_r_0001 [cytoplasm] + 1.8519e-07 prot_P00044 [cytoplasm] + 1.8519e-07 prot_P39976 [cytoplasm] => 2 ferrocytochrome c [mitochondrion] + pyruvate [cytoplasm]
   Genes: DLD3 and CYC1

67. fumarase (No1)
   fumarate [mitochondrion] + H2O [mitochondrion] + 2.6838e-07 prot_P08417 [cytoplasm] => (S)-malate [mitochondrion]
   Genes: FUM1

68. malate dehydrogenase (No1)
   (S)-malate [mitochondrion] + NAD [mitochondrion] + 1.4589e-06 prot_P17505 [cytoplasm] => H+ [mitochondrion] + NADH [mitochondrion] + oxaloacetate [mitochondrion]
   Genes: MDH1

69. malate dehydrogenase (reversible) (No1)
   H+ [mitochondrion] + NADH [mitochondrion] + oxaloacetate [mitochondrion] + 1.4589e-06 prot_P17505 [cytoplasm] => (S)-malate [mitochondrion] + NAD [mitochondrion]
   Genes: MDH1

70. malic enzyme (NAD) (No1)
   (S)-malate [mitochondrion] + NAD [mitochondrion] + 2.073e-06 prot_P36013 [cytoplasm] => CO2 [mitochondrion] + NADH [mitochondrion] + pyruvate [mitochondrion]
   Genes: MAE1

71. malic enzyme (NADP) (No1)
   (S)-malate [mitochondrion] + NADP(+) [mitochondrion] + 2.073e-06 prot_P36013 [cytoplasm] => CO2 [mitochondrion] + NADPH [mitochondrion] + pyruvate [mitochondrion]
   Genes: MAE1

72. fumarase (reversible) (No1)
   (S)-malate [mitochondrion] + 2.6838e-07 prot_P08417 [cytoplasm] => fumarate [mitochondrion] + H2O [mitochondrion]
   Genes: FUM1

73. glycine-cleavage complex (lipoamide) (No1)
   H+ [mitochondrion] + L-glycine [mitochondrion] + lipoamide [mitochondrion] + 4.2801e-07 prot_P09624 [cytoplasm] + 4.2801e-07 prot_P39726 [cytoplasm] + 4.2801e-07 prot_P48015 [cytoplasm] + 4.2801e-07 prot_P49095 [cytoplasm] => CO2 [mitochondrion] + S(8)-aminomethyldihydrolipoamide [mitochondrion]
   Genes: GCV3 and GCV1 and LPD1 and GCV2

74. glycine-cleavage system (lipoamide) (No1)
   S(8)-aminomethyldihydrolipoamide [mitochondrion] + THF [mitochondrion] + 1.6898e-07 prot_P09624 [cytoplasm] + 1.6898e-07 prot_P39726 [cytoplasm] + 1.6898e-07 prot_P48015 [cytoplasm] + 1.6898e-07 prot_P49095 [cytoplasm] => 5,10-methylenetetrahydrofolate [mitochondrion] + ammonium [mitochondrion] + dihydrolipoamide [mitochondrion]
   Genes: GCV3 and GCV1 and LPD1 and GCV2

75. glycine-cleavage complex (lipoamide) (arm)
   dihydrolipoamide + NAD => pmet_r_0505  (mitochondrion)
   Genes: (GCV3 and GCV1 and LPD1 and GCV2) or (KGD2 and LPD1 and KGD1)

76. glycine-cleavage complex (lipoamide) (No1)
   3.0899e-07 prot_P09624 [cytoplasm] + 3.0899e-07 prot_P39726 [cytoplasm] + 3.0899e-07 prot_P48015 [cytoplasm] + 3.0899e-07 prot_P49095 [cytoplasm] + pmet_r_0505 [mitochondrion] => H+ [mitochondrion] + lipoamide [mitochondrion] + NADH [mitochondrion]
   Genes: GCV3 and GCV1 and LPD1 and GCV2

77. oxoglutarate dehydrogenase (lipoamide) (No1)
   2-oxoglutarate [mitochondrion] + H+ [mitochondrion] + lipoamide [mitochondrion] + 9.992e-06 prot_P09624 [cytoplasm] + 9.992e-06 prot_P19262 [cytoplasm] + 9.992e-06 prot_P20967 [cytoplasm] => CO2 [mitochondrion] + S(8)-succinyldihydrolipoamide [mitochondrion]
   Genes: KGD2 and LPD1 and KGD1

78. oxoglutarate dehydrogenase (dihydrolipoamide S-succinyltransferase) (No1)
   CoA [mitochondrion] + S(8)-succinyldihydrolipoamide [mitochondrion] + 9.992e-06 prot_P09624 [cytoplasm] + 9.992e-06 prot_P19262 [cytoplasm] + 9.992e-06 prot_P20967 [cytoplasm] => dihydrolipoamide [mitochondrion] + succinyl-CoA [mitochondrion]
   Genes: KGD2 and LPD1 and KGD1

79. glycine-cleavage complex (lipoamide) (No2)
   9.992e-06 prot_P09624 [cytoplasm] + pmet_r_0505 [mitochondrion] + 9.992e-06 prot_P19262 [cytoplasm] + 9.992e-06 prot_P20967 [cytoplasm] => H+ [mitochondrion] + lipoamide [mitochondrion] + NADH [mitochondrion]
   Genes: KGD2 and LPD1 and KGD1

80. glycine-cleavage complex (lipoylprotein) (No1)
   H+ [mitochondrion] + L-glycine [mitochondrion] + lipoylprotein [mitochondrion] + 1.6898e-07 prot_P09624 [cytoplasm] + 1.6898e-07 prot_P39726 [cytoplasm] + 1.6898e-07 prot_P48015 [cytoplasm] + 1.6898e-07 prot_P49095 [cytoplasm] => CO2 [mitochondrion] + S(8)-aminomethyldihydrolipoylprotein [mitochondrion]
   Genes: GCV3 and GCV1 and LPD1 and GCV2

81. glycine-cleavage complex (lipoylprotein) (No1)
   S(8)-aminomethyldihydrolipoylprotein [mitochondrion] + THF [mitochondrion] + 1.6898e-07 prot_P09624 [cytoplasm] + 1.6898e-07 prot_P39726 [cytoplasm] + 1.6898e-07 prot_P48015 [cytoplasm] + 1.6898e-07 prot_P49095 [cytoplasm] => 5,10-methylenetetrahydrofolate [mitochondrion] + ammonium [mitochondrion] + dihydrolipoylprotein [mitochondrion]
   Genes: GCV3 and GCV1 and LPD1 and GCV2

82. glycine-cleavage complex (lipoylprotein) (No1)
   dihydrolipoylprotein [mitochondrion] + NAD [mitochondrion] + 1.6898e-07 prot_P09624 [cytoplasm] + 1.6898e-07 prot_P39726 [cytoplasm] + 1.6898e-07 prot_P48015 [cytoplasm] + 1.6898e-07 prot_P49095 [cytoplasm] => H+ [mitochondrion] + lipoylprotein [mitochondrion] + NADH [mitochondrion]
   Genes: GCV3 and GCV1 and LPD1 and GCV2

83. hydroxyacylglutathione hydrolase (No1)
   (R)-S-lactoylglutathione + H2O + 2.8374e-07 prot_Q05584 => (R)-lactate + glutathione + H+  (cytoplasm)
   Genes: GLO2

84. lactoylglutathione lyase (No1)
   glutathione + methylglyoxal + 1.5263e-07 prot_P50107 => (R)-S-lactoylglutathione  (cytoplasm)
   Genes: GLO1

Genes: DLD1, CYC7, CYC1, DLD3, DLD2, CYB2, LEU4, LEU9, ERG10, HFA1, BPL1, ACC1, ACH1, ACS1, ACS2, ALD6, ALD4, ALD5, FUM1, GCV3, GCV1, LPD1, GCV2, KGD2, KGD1, LYS20, GLO2, GLO4, GRE3, GRE2, GLO1, MDH1, MDH2, MDH3, DAL7, MLS1, MAE1, PCK1, PYC2, PYC1, PDB1, PDA1, PDX1, LAT1, CDC19, PYK2, LYS21

Subsystem: Pyruvate metabolism